Nucleotides in an organism or community that the file does not name
Subsystem of TannulataAnkara (maureencarey/paradigm), a genome-scale metabolic model of an organism or community that the file does not name. It holds 4 reactions and 4 genes.
The model file names no subsystems; reactions are grouped by the subsystem or pathway that their identifiers have in BiGG, VMH, KEGG or MetaCyc, so a group may be only a fragment of its pathway.

1. Sulfate adenylyltransferase (SADT), EC 2.7.7.4
   ATP + H+ + Sulfate → Adenosine 5'-phosphosulfate + Diphosphate  (cytosol)
   Genes: TA06720-t26_1-p1 or TA11735-t26_1-p1
   Rhea 18136, 18133; KEGG R00529; MetaNetX MNXR104240

2. Adenylate kinase (CPK1)
   CMP + CTP → 2 CDP  (cytosol)
   Genes: TA03055-t26_1-p1
   MetaNetX MNXR96876

3. Nucleoside-diphosphate kinase (ATP dIDP) (NDPK10), EC 2.7.4.6
   ATP + DIDP; 2'-deoxyinosine-5'-diphosphate(3-) → ADP + DITP(4-)  (cytosol)
   Genes: TA13095-t26_1-p1
   Rhea 30941, 30940; KEGG R03530; MetaNetX MNXR101934

4. Adenylate kinase (CYTK2_1)
   CTP + DCMP → CDP + DCDP  (cytosol)
   Genes: TA03055-t26_1-p1
   MetaNetX MNXR97054